AGORA2 Bifidobacterium breve JCM 7017: Vitamin B2 metabolism
Organism: Bifidobacterium breve JCM 7017
5 reactions and 6 genes.

- 4 Fe2+ + 4 H+ + O2 → 4 Fe3+ + 2 H2O in the cytosol. Ferroxidase (EC 1.16.3.1), encoded by B7017_RS00190 or B7017_RS00095.
- ATP + GTP → AMP + Guanosine 3-diphosphate 5-triphosphate + H+ in the cytosol. GTP diphosphokinase (EC 2.7.6.5), encoded by B7017_RS05665 or B7017_RS05820.
- H2O + NMN → phosphate + N-Ribosylnicotinamide in the cytosol. 5-Nucleotidase (dTMP) (EC 3.1.3.35, 3.1.3.5, 3.1.3.89), encoded by B7017_RS06635.
- ATP + Riboflavin → ADP + FMN + H+ in the cytosol. Riboflavin Kinase (EC 2.7.1.26), encoded by B7017_RS07875 and B7017_RS07875.
- ATP + FMN + H+ → FAD + Diphosphate in the cytosol. FMN Adenylyltransferase (EC 2.7.7.2), encoded by B7017_RS07875 and B7017_RS07875.